1319.3 (emmamglass/PATHGENN): Glycine, serine and threonine metabolism
Organism: Streptococcus sp. 'group B'
18 reactions and 24 genes.
The model file names no subsystems; reactions are grouped by the subsystem or pathway that their identifiers have in BiGG, VMH, KEGG or MetaCyc, so a group may be only a fragment of its pathway.
The model names genes by KEGG entries, such as pdc:CDIF630_02014. These are probably homologs, not this organism's own genes.

- phosphoserine + H2O → L-Serine + Phosphate in the cytosol. L-O-Phosphoserine phosphohydrolase (EC 3.1.3.3), encoded by pdc:CDIF630_02014 or sag:SAG0625.
- L-Serine → NH3 + Pyruvate in the cytosol. L-Serine Ammonia-Lyase (EC 4.2.1.13, 4.3.1.17, 4.3.1.19), encoded by sagm:BSA_21580 or sag:SAG2145.
- L-Serine + Tetrahydrofolate ⇌ H2O + Glycine + 5-10-Methylenetetrahydrofolate in the cytosol. 5,10-Methylenetetrahydrofolate:glycine hydroxymethyltransferase (EC 2.1.2.1), encoded by sagi:MSA_11930.
- L-Allothreonine ⇌ Glycine + Acetaldehyde in the cytosol. Rxn0-5234.M.Chlamyexp.L-Allo-Threonine (EC 4.1.2.48, 4.1.2.49, 4.1.2.5), encoded by sag:SAG1756.
- L-Threonine ⇌ Glycine + Acetaldehyde in the cytosol. Threonine Aldolase (EC 4.1.2.5), encoded by sag:SAG1756.
- S-Aminomethyldihydrolipoylprotein + Tetrahydrofolate ⇌ NH3 + 5-10-Methylenetetrahydrofolate + Dihydrolipolprotein in the cytosol. S-Aminomethyldihydrolipoylprotein:(6S)-Tetrahydrofolate Aminomethyltransferase (Ammonia-Forming) (EC 2.1.2.10), encoded by led:BBK82_43710.
- Dihydrolipolprotein + NAD ⇌ Lipoylprotein + NADH + H+ in the cytosol. dihydrolipoylprotein:NAD+ oxidoreductase (EC 1.8.1.4), encoded by oih:OB1415 or sag:SAG0881 or ckn:Calkro_1927.
- Ectoine + H2O ⇌ (2S)-2-acetamido-4-aminobutanoate in the cytosol. R09800 (EC 3.5.4.44), encoded by vil:CFK37_11340 or rel:REMIM1_PC00118 or gtn:GTNG_2272.
- NAD + 3-Phosphoglycerate ⇌ NADH + H+ + 3-Phosphonooxypyruvate in the cytosol. Phosphoglycerate Dehydrogenase (EC 1.1.1.95), encoded by sag:SAG1566 or sagt:GBSCOH1_1419.
- 2-Oxoglutarate + phosphoserine ⇌ 3-Phosphonooxypyruvate + L-Glutamate in the cytosol. 3Php Transaminase (EC 2.6.1.52), encoded by sagt:GBSCOH1_1422.
- L-Glutamate + L-Aspartate4-semialdehyde ⇌ L-2,4-Diaminobutyrate + 2-Oxoglutarate in the cytosol. L-2,4-diaminobutyrate:2-oxoglutarate 4-aminotransferase (EC 2.6.1.-, 2.6.1.76), encoded by mmob:F6R98_00885.
- L-Homoserine + ATP → O-Phospho-L-homoserine + ADP + H+ in the cytosol. ATP:L-homoserine O-phosphotransferase (EC 2.7.1.39), encoded by san:gbs1186.
- H2O + O-Phospho-L-homoserine → Phosphate + L-Threonine in the cytosol. O-Phospho-L-homoserine phospho-lyase (adding water) (EC 4.2.3.1, 4.2.99.2), encoded by sagt:GBSCOH1_0055.
- NAD + L-Homoserine ⇌ NADH + H+ + L-Aspartate4-semialdehyde in the cytosol. Homoserine Dehydrogenase (EC 1.1.1.3), encoded by sagg:EN73_05780.
- 4-Phospho-L-aspartate + NADPH + H+ ⇌ L-Aspartate4-semialdehyde + NADP + Phosphate in the cytosol. Aspartate-Semialdehyde Dehydrogenase (EC 1.2.1.11), encoded by kci:CKCE_0405 or sag:SAG1051.
- NADP + L-Homoserine ⇌ NADPH + H+ + L-Aspartate4-semialdehyde in the cytosol. Homoserine Dehydrogenase (EC 1.1.1.3), encoded by sagg:EN73_05780.
- NAD + Glycerate ⇌ Hydroxypyruvate + NADH + H+ in the cytosol. D-Glycerate Dehydrogenase (EC 1.1.1.26, 1.1.1.29, 1.1.1.81), encoded by sags:SaSA20_1514.
- ATP + L-Aspartate ⇌ ADP + 4-Phospho-L-aspartate in the cytosol. Aspartate Kinase (EC 2.7.2.4), encoded by sagt:GBSCOH1_0320.